Glycine, serine and threonine metabolism in Candidatus Carsonella ruddii CS isolate Thao2000
Subsystem of Path2Models BMID000000142696, a genome-scale metabolic model of Candidatus Carsonella ruddii CS isolate Thao2000. It holds 9 reactions and 6 genes.
The model assigns no subsystems; reactions are grouped by the KEGG pathway of their KEGG reaction, so a group may be only a fragment of its pathway. Arrows are two-way because the pipeline did not curate directions.

reaction | equation | compartment | EC | gene rule | PMID
MNXR861_i: ATP:L-aspartate 4-phosphotransferase | ATP + L-aspartate(1-) <-> 4-phosphonato-L-aspartic acid(2-) + ADP | intracellular | 2.7.2.4 | A33Y_0142 | -
MNXR832_i: L-Aspartate-4-semialdehyde:NADP+ oxidoreductase (phosphorylating) | H(+) + 4-phosphonato-L-aspartic acid(2-) + NADPH <-> L-aspartate 4-semialdehyde + NADP(+) + phosphate | intracellular | 1.2.1.11 | A33Y_0109 | -
MNXR3044_i: L-Homoserine:NAD+ oxidoreductase | H(+) + NADH(2-) + L-aspartate 4-semialdehyde <-> L-homoserine zwitterion + NAD(+) | intracellular | 1.1.1.3 | A33Y_0156 | -
MNXR3045_i: L-homoserine:NADP+ oxidoreductase | H(+) + L-aspartate 4-semialdehyde + NADPH <-> L-homoserine zwitterion + NADP(+) | intracellular | 1.1.1.3 | A33Y_0156 | -
MNXR5064_i: O-phospho-L-homoserine phosphate-lyase (adding water;L-threonine-forming) | O-phosphonato-L-homoserine(2-) + H2O <-> L-threonine zwitterion + phosphate | intracellular | 4.2.3.1, 4.2.99.2 | A33Y_0155 | -
MNXR949_i: Trimethylaminoacetate:L-homosysteine S-methyltransferase | homocysteine zwitterion + betaine <-> N,N-dimethylglycine zwitterion + L-methionine zwitterion | intracellular | 2.1.1.5 | A33Y_024 | -
MNXR55550_i: S-aminomethyldihydrolipoylprotein:(6S)-tetrahydrofolate aminomethyltransferase (ammonia-forming) | NH4(+) + dihydrolipoylprotein + (6R)-5,10-methylenetetrahydrofolate <-> (6S)-5,6,7,8-tetrahydrofolate + S(8)-aminomethyldihydrolipoylprotein | intracellular | 2.1.2.10 | A33Y_031 | -
MNXR2619_i: 5,10-Methylenetetrahydrofolate:glycine hydroxymethyltransferase | (6R)-5,10-methylenetetrahydrofolate + H2O + glycine <-> L-serine + (6S)-5,6,7,8-tetrahydrofolate | intracellular | 2.1.2.1 | A33Y_031 | -
MNXR5465_i: L-Serine:glyoxylate aminotransferase | L-serine + glyoxylate <-> glycine + 3-hydroxypyruvate | intracellular | 2.6.1.45 | A33Y_031 | -

Genes: A33Y_0142, A33Y_031, A33Y_0155, A33Y_0109, A33Y_0156, A33Y_024